Isoquinoline alkaloid biosynthesis in Rhizobium leguminosarum bv. trifolii (strain WSM2304)
Subsystem of Path2Models BMID000000140378, a genome-scale metabolic model of Rhizobium leguminosarum bv. trifolii (strain WSM2304). It holds 3 reactions and 8 genes.
The model assigns no subsystems; reactions are grouped by the KEGG pathway of their KEGG reaction, so a group may be only a fragment of its pathway. Arrows are two-way because the pipeline did not curate directions.

- H2O + dopamine + dioxygen <-> 3,4-dihydroxyphenylacetaldehyde + NH4(+) + hydrogen peroxide in the intracellular. 4-(2-Aminoethyl)-1,2-benzenediol:oxygen oxidoreductase(deaminating)(flavin-containing) (EC 1.4.3.21, 1.4.3.4, 1.4.3.6, 1.4.9.2), encoded by Rleg2_5659. KEGG R04300.
- H(+) + H2O + dioxygen + L-tyrosine zwitterion <-> H(+) + NH4(+) + 3-(4-hydroxyphenyl)pyruvate + hydrogen peroxide in the intracellular. L-Tyrosine:oxygen oxidoreductase (deaminating) (EC 1.4.3.2), encoded by Rleg2_0967 or Rleg2_2736 or Rleg2_3580 or Rleg2_3830 or Rleg2_4551 or Rleg2_5386. KEGG R00729.
- 2-oxoglutarate + L-tyrosine zwitterion <-> 3-(4-hydroxyphenyl)pyruvate + L-glutamate in the intracellular. L-tyrosine:2-oxoglutarate aminotransferase (EC 2.6.1.1, 2.6.1.5, 2.6.1.57, 2.6.1.9), encoded by Rleg2_2736 or Rleg2_4551 or Rleg2_0967 or Rleg2_3580 or Rleg2_3830 or Rleg2_5386 or MetaCyc_GJB3_5453_MONOMER. KEGG R00734.

Genes: Rleg2_5659, Rleg2_2736, Rleg2_4551, Rleg2_0967, Rleg2_3580, Rleg2_3830, Rleg2_5386, MetaCyc_GJB3_5453_MONOMER